A KEGG organism pathway
Organism: Acinetobacter baumannii AB5075-UW (Prokaryotes > Bacteria > other Gammaproteobacteria > Acinetobacter)
Projected from a reference pathway through KEGG orthologs, so not all of it need apply to this organism.

Reaction sequence 1
(1) Pyruvate + Thiamin diphosphate => 2-(alpha-Hydroxyethyl)thiamine diphosphate. Pyruvate + Thiamin diphosphate <=> 2-(alpha-Hydroxyethyl)thiamine diphosphate + CO2 (R00014, EC 1.2.4.1). Catalysed by pyruvate dehydrogenase E1 component: aceE (ABUW_0155).
(2) 2-(alpha-Hydroxyethyl)thiamine diphosphate + Enzyme N6-(lipoyl)lysine <=> [Dihydrolipoyllysine-residue acetyltransferase] S-acetyldihydrolipoyllysine + Thiamin diphosphate (R03270, EC 1.2.4.1). Catalysed by pyruvate dehydrogenase E1 component: aceE.
(3) [Dihydrolipoyllysine-residue acetyltransferase] S-acetyldihydrolipoyllysine <=> Acetyl-CoA + Enzyme N6-(dihydrolipoyl)lysine. Acetyl-CoA + Enzyme N6-(dihydrolipoyl)lysine <=> CoA + [Dihydrolipoyllysine-residue acetyltransferase] S-acetyldihydrolipoyllysine (R02569, EC 2.3.1.12). Catalysed by pyruvate dehydrogenase E2 component (dihydrolipoyllysine-residue acetyltransferase): aceF (ABUW_0156), acoC (ABUW_2129).
Alternative to steps 1-3: Pyruvate => Acetyl-CoA. Pyruvate + CoA + NAD+ <=> Acetyl-CoA + CO2 + NADH + H+ (R00209, EC 1.2.1.104). Catalysed by pyruvate dehydrogenase E1 component: aceE; dihydrolipoyl dehydrogenase: ABUW_0513, lpdA1 (ABUW_0874), lpdA2 (ABUW_2128); pyruvate dehydrogenase E2 component (dihydrolipoyllysine-residue acetyltransferase): aceF, acoC.
(4) Enzyme N6-(dihydrolipoyl)lysine <=> Enzyme N6-(lipoyl)lysine. Enzyme N6-(dihydrolipoyl)lysine + NAD+ <=> Enzyme N6-(lipoyl)lysine + NADH + H+ (R07618, EC 1.8.1.4). Catalysed by dihydrolipoyl dehydrogenase: ABUW_0513, lpdA1, lpdA2.

Reaction sequence 2
(1) Acetyl-CoA <=> Acetyl phosphate. Acetyl-CoA + Orthophosphate <=> CoA + Acetyl phosphate (R00230, EC 2.3.1.8). Catalysed by phosphate acetyltransferase: pta (ABUW_3396).
(2) Acetyl phosphate <=> Acetate. ATP + Acetate <=> ADP + Acetyl phosphate (R00315, EC 2.7.2.1). Catalysed by acetate kinase: ackA (ABUW_3395).

Reaction sequence 3
(1) Phosphoenolpyruvate + CO2 => Oxaloacetate. Orthophosphate + Oxaloacetate <=> H2O + Phosphoenolpyruvate + CO2 (R00345, EC 4.1.1.31). Catalysed by phosphoenolpyruvate carboxylase: ppc (ABUW_0031).
(2) Oxaloacetate <=> (S)-Malate. (S)-Malate + NAD+ <=> Oxaloacetate + NADH + H+ (R00342, EC 1.1.1.37). Catalysed by malate dehydrogenase: mdh (ABUW_0467).

Further reactions
(S)-Malate <=> Pyruvate + CO2. (S)-Malate + NADP+ <=> Pyruvate + CO2 + NADPH + H+ (R00216, EC 1.1.1.40). Catalysed by malate dehydrogenase (oxaloacetate-decarboxylating)(NADP+): ABUW_1220.
Pyruvate <=> Phosphoenolpyruvate. ATP + Pyruvate + H2O <=> AMP + Phosphoenolpyruvate + Orthophosphate (R00199, EC 2.7.9.2). Catalysed by pyruvate, water dikinase: ppsA (ABUW_1555).
Acetate <=> Acetyl adenylate. ATP + Acetate <=> Diphosphate + Acetyl adenylate (R00316, EC 6.2.1.1). Catalysed by acetyl-CoA synthetase: acsA (ABUW_0175), ABUW_1574, ABUW_3781.
Acetyl adenylate <=> Acetyl-CoA. Acetyl adenylate + CoA <=> AMP + Acetyl-CoA (R00236, EC 6.2.1.1). Catalysed by acetyl-CoA synthetase: acsA, ABUW_1574, ABUW_3781.
Acetyl-CoA => Acetoacetyl-CoA. 2 Acetyl-CoA <=> CoA + Acetoacetyl-CoA (R00238, EC 2.3.1.9). Catalysed by acetyl-CoA C-acetyltransferase: ABUW_0638, ABUW_0647, ABUW_1674, ABUW_2099.
Acetyl-CoA => (S)-Malate. (S)-Malate + CoA <=> Acetyl-CoA + H2O + Glyoxylate (R00472, EC 2.3.3.9). Catalysed by malate synthase: glcB (ABUW_2234).
(S)-Malate <=> Pyruvate. (S)-Malate + NAD+ <=> Pyruvate + CO2 + NADH + H+ (R00214, EC 1.1.1.38). Catalysed by malate dehydrogenase (oxaloacetate-decarboxylating): sfcA (ABUW_3746).
Acetate <=> Acetyl-CoA. Succinyl-CoA + Acetate <=> Acetyl-CoA + Succinate (R10343, EC 2.8.3.18). Catalysed by succinyl-CoA:acetate CoA-transferase: ABUW_0255.
Acetyl-CoA => Malonyl-CoA. ATP + Acetyl-CoA + HCO3- <=> ADP + Orthophosphate + Malonyl-CoA (R00742, EC 6.4.1.2). Catalysed by acetyl-CoA carboxylase, biotin carboxylase subunit: accC (ABUW_1696); acetyl-CoA carboxylase carboxyl transferase subunit alpha: accA (ABUW_3274); acetyl-CoA carboxylase carboxyl transferase subunit beta: accD (ABUW_0623); acetyl-CoA carboxylase biotin carboxyl carrier protein: accB (ABUW_1697); acetyl-CoA/propionyl-CoA/long-chain acyl-CoA carboxylase, biotin carboxylase, biotin carboxyl carrier protein: bccA (ABUW_2603).
Acetyl-CoA => alpha-Isopropylmalate. alpha-Isopropylmalate + CoA <=> Acetyl-CoA + 3-Methyl-2-oxobutanoic acid + H2O (R01213, EC 2.3.3.13). Catalysed by 2-isopropylmalate synthase: leuA (ABUW_3405).
Pyruvate <=> (R)-Lactate. (R)-Lactate + Quinone <=> Pyruvate + Hydroquinone (R11591, EC 1.1.5.12). Catalysed by D-lactate dehydrogenase (quinone): dld (ABUW_3811).
(R)-Lactate <=> Pyruvate. (R)-Lactate + NAD+ <=> Pyruvate + NADH + H+ (R00704, EC 1.1.1.28). Catalysed by D-lactate dehydrogenase (quinone): dld.
Oxaloacetate <=> Phosphoenolpyruvate. GTP + Oxaloacetate <=> GDP + Phosphoenolpyruvate + CO2 (R00431, EC 4.1.1.32). Catalysed by phosphoenolpyruvate carboxykinase (GTP): pckG (ABUW_0913).
Oxaloacetate <=> Phosphoenolpyruvate. ITP + Oxaloacetate <=> IDP + Phosphoenolpyruvate + CO2 (R00726, EC 4.1.1.32). Catalysed by phosphoenolpyruvate carboxykinase (GTP): pckG.
(S)-Malate <=> Fumarate. (S)-Malate <=> Fumarate + H2O (R01082, EC 4.2.1.2). Catalysed by fumarate hydratase, class I: fumA (ABUW_3397); fumarate hydratase, class II: fumC (ABUW_1722).
(S)-Malate <=> Oxaloacetate. (S)-Malate + FAD <=> Oxaloacetate + FADH2 (R01257, EC 1.1.5.4). Catalysed by malate dehydrogenase (quinone): mqo (ABUW_2973).
(S)-Lactate => Pyruvate. (S)-Lactate + 2 Ferricytochrome c <=> Pyruvate + 2 Ferrocytochrome c + 2 H+ (R00196, EC 1.1.2.3). Catalysed by L-lactate dehydrogenase (cytochrome): lldD (ABUW_3812).
Ethanol <=> Acetaldehyde. Ethanol + NADP+ <=> Acetaldehyde + NADPH + H+ (R00746, EC 1.1.1.2). Catalysed by alcohol/geraniol dehydrogenase (NADP+): ABUW_0046.
Acetaldehyde <=> Acetate. Acetaldehyde + NADP+ + H2O <=> Acetate + NADPH + H+ (R00711, EC 1.2.1.-). Catalysed by aldehyde dehydrogenase: ald1 (ABUW_1621).
Ethanol <=> Acetaldehyde. Ethanol + NAD+ <=> Acetaldehyde + NADH + H+ (R00754, EC 1.1.1.1). Catalysed by S-(hydroxymethyl)glutathione dehydrogenase / alcohol dehydrogenase: adhC (ABUW_2057); alcohol dehydrogenase: ABUW_1624.
(R)-S-Lactoylglutathione => (R)-Lactate. (R)-S-Lactoylglutathione + H2O <=> Glutathione + (R)-Lactate (R01736, EC 3.1.2.6). Catalysed by hydroxyacylglutathione hydrolase: gloB (ABUW_1527), ABUW_3497.
Methylglyoxal => (R)-Lactate. (R)-Lactate <=> Methylglyoxal + H2O (R09796, EC 4.2.1.130). Catalysed by D-lactate dehydratase / protein deglycase: hchA (ABUW_0732).
(R)-S-Lactoylglutathione <=> Methylglyoxal. (R)-S-Lactoylglutathione <=> Glutathione + Methylglyoxal (R02530, EC 4.4.1.5). Catalysed by lactoylglutathione lyase: gloA (ABUW_1135).

Other genes on the map
tkrA (ABUW_1449): (GenBank) 2-ketogluconate reductase [K00090; EC 1.1.1.79, 1.1.1.81, 1.1.1.215]
ABUW_0453: fumarylacetoacetate hydrolase [K29029; EC 5.3.2.2]

The pathway described above: Pyruvate metabolism - Acinetobacter baumannii AB5075-UW
KEGG pathway aban00620
Class: Metabolism > Carbohydrate metabolism

Modules complete in this genome
Phosphate acetyltransferase-acetate kinase pathway, acetyl-CoA => acetate (M00579)
CAM (Crassulacean acid metabolism), dark (M00168)
Pyruvate oxidation, pyruvate => acetyl-CoA (M00307)
